Phenylpropanoid biosynthesis in Fragaria vesca
Subsystem of Fragaria_vesca_SEED_model (dengxiao01/model_contorl), a genome-scale metabolic model of Fragaria vesca. It holds 32 reactions and 23 genes.
The model file names no subsystems; reactions are grouped by the subsystem or pathway that their identifiers have in BiGG, VMH, KEGG or MetaCyc, so a group may be only a fragment of its pathway.

- NADPH + H+ + 4-Coumaroyl-CoA <-> NADP + CoA + p-Coumaraldehyde in the cytosol_0. 4 Hydroxycinnamyl aldehyde NADP plus oxidoreductase CoA hydroxycinnamoylating (EC 1.2.1.44), encoded by mrna15845.1-v1.0-hybrid.
- NADPH + H+ + p-Coumaraldehyde <-> NADP + p-Coumaryl alcohol in the cytosol_0. 4-Coumaryl alcohol:NADP+ oxidoreductase (EC 1.1.1.195), encoded by mrna20697.1-v1.0-hybrid or mrna17840.1-v1.0-hybrid or mrna20700.1-v1.0-hybrid or mrna20698.1-v1.0-hybrid or mrna24970.1-v1.0-hybrid or mrna24967.1-v1.0-hybrid or mrna26301.1-v1.0-hybrid or mrna01839.1-v1.0-hybrid or mrna20696.1-v1.0-hybrid or mrna26302.1-v1.0-hybrid or mrna09243.1-v1.0-hybrid.
- ATP + CoA + Caffeate -> PPi + AMP + H+ + Caffeoyl-CoA in the cytosol_0. Caffeate CoA ligase AMP forming (EC 6.2.1.12), encoded by mrna12577.1-v1.0-hybrid or mrna15877.1-v1.0-hybrid or mrna05255.1-v1.0-hybrid.
- Quinate + Caffeoyl-CoA -> CoA + Chlorogenate in the cytosol_0. Caffeoyl CoA quinate O 3 4 dihydroxycinnamoyltransferase (EC 2.3.1.133, 2.3.1.99, 3.1.2.-), encoded by mrna34065.1-v1.0-hybrid.
- Caffeoyl-CoA + Shikimate -> CoA + (3R,4R,5R)-5-{[(2E)-3-(3,4-dihydroxyphenyl)prop-2-enoyl]oxy}-3,4-dihydroxycyclohex-1-ene-1-carboxylate in the cytosol_0. RXN-2621 (EC 3.1.2.-), encoded by mrna34065.1-v1.0-hybrid.
- ATP + CoA + (E)-Cinnamate -> PPi + AMP + H+ + Cinnamoyl-CoA in the cytosol_0. trans-Cinnamate:CoA ligase (AMP-forming) (EC 6.2.1.-, 6.2.1.12), encoded by unknown gene.
- 4-Coumaroyl-CoA + Shikimate -> CoA + 4-Coumaroylshikimate in the cytosol_0. 4-Coumaroyl-CoA:shikimate O-(hydroxycinnamoyl)transferase (EC 2.3.1.133), encoded by mrna34065.1-v1.0-hybrid.
- NADPH + O2 + H+ + 4-Coumaroylshikimate -> H2O + NADP + (3R,4R,5R)-5-{[(2E)-3-(3,4-dihydroxyphenyl)prop-2-enoyl]oxy}-3,4-dihydroxycyclohex-1-ene-1-carboxylate in the cytosol_0. RXN-2581 (EC 1.14.13.36), encoded by mrna27914.1-v1.0-hybrid.
- NADP + Coniferol <-> NADPH + H+ + Ferulaldehyde in the cell_Wall_0. coniferyl alcohol:NADP+ oxidoreductase (EC 1.1.1.194, 1.1.1.195), encoded by mrna20697.1-v1.0-hybrid or mrna17840.1-v1.0-hybrid or mrna20700.1-v1.0-hybrid or mrna20698.1-v1.0-hybrid or mrna24970.1-v1.0-hybrid or mrna24967.1-v1.0-hybrid or mrna26301.1-v1.0-hybrid or mrna01839.1-v1.0-hybrid or mrna20696.1-v1.0-hybrid or mrna26302.1-v1.0-hybrid or mrna09243.1-v1.0-hybrid.
- S-Adenosyl-L-methionine + Caffeate <-> S-Adenosyl-homocysteine + H+ + Ferulate in the cytosol_0. S Adenosyl L methionine 3 4 dihydroxy trans cinnamate 3 O methyltransferase (EC 2.1.1.68), encoded by unknown gene.
- S-Adenosyl-L-methionine + 5-Hydroxyferulate <-> S-Adenosyl-homocysteine + H+ + Sinapate in the cytosol_0. S Adenosyl L methionine 3 4 dihydroxy trans cinnamate 3 O methyltransferase (EC 2.1.1.68), encoded by unknown gene.
- S-Adenosyl-L-methionine + 5-Hydroxyconiferaldehyde <-> S-Adenosyl-homocysteine + H+ + Sinapaldehyde in the cytosol_0. S adenosyl L methionine 3 4 dihydroxy trans cinnamate 3 O methyltransferase (EC 2.1.1.68), encoded by unknown gene.
- NADPH + H+ + Sinapaldehyde <-> NADP + Sinapyl alcohol in the cytosol_0. Sinapyl alcohol:NADP+ oxidoreductase (EC 1.1.1.195), encoded by mrna20697.1-v1.0-hybrid or mrna17840.1-v1.0-hybrid or mrna20700.1-v1.0-hybrid or mrna20698.1-v1.0-hybrid or mrna24970.1-v1.0-hybrid or mrna24967.1-v1.0-hybrid or mrna26301.1-v1.0-hybrid or mrna01839.1-v1.0-hybrid or mrna20696.1-v1.0-hybrid or mrna26302.1-v1.0-hybrid or mrna09243.1-v1.0-hybrid.
- UDP-glucose + Sinapyl alcohol <-> UDP + Syringin in the cytosol_0. UDPglucose:coniferyl-alcohol 4'-beta-D-glucosyltransferase (EC 2.4.1.111), encoded by unknown gene.
- H2O + NADP + Sinapaldehyde <-> NADPH + 2 H+ + Sinapate in the cytosol_0. sinapoyl aldehyde:NADP oxidoreductase (EC 1.2.1.68), encoded by mrna02097.1-v1.0-hybrid or mrna02096.1-v1.0-hybrid or mrna02098.1-v1.0-hybrid or mrna02099.1-v1.0-hybrid.
- ATP + CoA + Ferulate -> PPi + AMP + H+ + Feruloyl-CoA in the cytosol_0. Ferulate:CoA ligase (AMP-forming) (EC 6.2.1.12, 6.2.1.34), encoded by mrna12577.1-v1.0-hybrid or mrna15877.1-v1.0-hybrid or mrna05255.1-v1.0-hybrid.
- NADP + CoA + Ferulaldehyde <-> NADPH + H+ + Feruloyl-CoA in the cytosol_0. Coniferyl aldehyde NADP plus oxidoreductase CoA feruloylating (EC 1.2.1.44), encoded by mrna15845.1-v1.0-hybrid.
- NADPH + O2 + H+ + Ferulate -> H2O + NADP + 5-Hydroxyferulate in the cytosol_0. rxn02554 (EC 1.14.13.-), encoded by mrna01556.1-v1.0-hybrid or mrna14889.1-v1.0-hybrid.
- H2O + NAD + Ferulaldehyde <-> NADH + 2 H+ + Ferulate in the cytosol_0. Coniferyl aldehyde:NAD oxidoreductase (EC 1.2.1.68), encoded by mrna02097.1-v1.0-hybrid or mrna02096.1-v1.0-hybrid or mrna02098.1-v1.0-hybrid or mrna02099.1-v1.0-hybrid.
- H2O + NADP + Ferulaldehyde <-> NADPH + 2 H+ + Ferulate in the cytosol_0. Coniferyl aldehyde:NADP oxidoreductase (EC 1.2.1.68), encoded by mrna02097.1-v1.0-hybrid or mrna02096.1-v1.0-hybrid or mrna02098.1-v1.0-hybrid or mrna02099.1-v1.0-hybrid.
- NADPH + O2 + H+ + Ferulate -> H2O + NADP + 5-Hydroxyferulate in the endoplasmic_Reticulum_0. rxn02554 (EC 1.14.13.-), encoded by mrna01556.1-v1.0-hybrid or mrna14889.1-v1.0-hybrid.
- NADPH + H+ + Sinapaldehyde <-> NADP + Sinapyl alcohol in the cell_Wall_0. Sinapyl alcohol:NADP+ oxidoreductase (EC 1.1.1.195), encoded by mrna20697.1-v1.0-hybrid or mrna17840.1-v1.0-hybrid or mrna20700.1-v1.0-hybrid or mrna20698.1-v1.0-hybrid or mrna24970.1-v1.0-hybrid or mrna24967.1-v1.0-hybrid or mrna26301.1-v1.0-hybrid or mrna01839.1-v1.0-hybrid or mrna20696.1-v1.0-hybrid or mrna26302.1-v1.0-hybrid or mrna09243.1-v1.0-hybrid.
- NADPH + H+ + p-Coumaraldehyde <-> NADP + p-Coumaryl alcohol in the cell_Wall_0. 4-Coumaryl alcohol:NADP+ oxidoreductase (EC 1.1.1.195), encoded by mrna20697.1-v1.0-hybrid or mrna17840.1-v1.0-hybrid or mrna20700.1-v1.0-hybrid or mrna20698.1-v1.0-hybrid or mrna24970.1-v1.0-hybrid or mrna24967.1-v1.0-hybrid or mrna26301.1-v1.0-hybrid or mrna01839.1-v1.0-hybrid or mrna20696.1-v1.0-hybrid or mrna26302.1-v1.0-hybrid or mrna09243.1-v1.0-hybrid.
- NADPH + O2 + H+ + p-Coumaroyl quinic acid -> H2O + NADP + Chlorogenate in the endoplasmic_Reticulum_0. trans 5 O 4 coumaroyl D quinate NADPH oxygen oxidoreductase 3 hydorxylating r0 (EC 1.14.13.36), encoded by mrna27914.1-v1.0-hybrid.
- NADPH + O2 + H+ + Ferulaldehyde -> H2O + NADP + 5-Hydroxyconiferaldehyde in the endoplasmic_Reticulum_0. rxn04426 (EC 1.14.13.-), encoded by mrna01556.1-v1.0-hybrid or mrna14889.1-v1.0-hybrid.
- 4-Coumaroyl-CoA + Quinate -> CoA + p-Coumaroyl quinic acid in the cytosol_0. p-coumaroyl-CoA:quinate hydroxycinnamoyltransferase (EC 2.3.1.133), encoded by mrna34065.1-v1.0-hybrid.
- NADPH + O2 + H+ + p-Coumaroyl quinic acid -> H2O + NADP + Chlorogenate in the cytosol_0. trans 5 O 4 coumaroyl D quinate NADPH oxygen oxidoreductase 3 hydorxylating (EC 1.14.13.36), encoded by mrna27914.1-v1.0-hybrid.
- NADPH + O2 + H+ + 4-Coumaroylshikimate -> H2O + NADP + (3R,4R,5R)-5-{[(2E)-3-(3,4-dihydroxyphenyl)prop-2-enoyl]oxy}-3,4-dihydroxycyclohex-1-ene-1-carboxylate in the endoplasmic_Reticulum_0. RXN-2581 (EC 1.14.13.36), encoded by mrna27914.1-v1.0-hybrid.
- NADP + Coniferol <-> NADPH + H+ + Ferulaldehyde in the cytosol_0. coniferyl alcohol:NADP+ oxidoreductase (EC 1.1.1.194, 1.1.1.195), encoded by mrna20697.1-v1.0-hybrid or mrna17840.1-v1.0-hybrid or mrna20700.1-v1.0-hybrid or mrna20698.1-v1.0-hybrid or mrna24970.1-v1.0-hybrid or mrna24967.1-v1.0-hybrid or mrna26301.1-v1.0-hybrid or mrna01839.1-v1.0-hybrid or mrna20696.1-v1.0-hybrid or mrna26302.1-v1.0-hybrid or mrna09243.1-v1.0-hybrid.
- NADPH + O2 + H+ + Ferulaldehyde -> H2O + NADP + 5-Hydroxyconiferaldehyde in the cytosol_0. rxn04426 (EC 1.14.13.-), encoded by mrna01556.1-v1.0-hybrid or mrna14889.1-v1.0-hybrid.
- UDP-glucose + Coniferol <-> UDP + Coniferin in the cytosol_0. UDPglucose:coniferyl-alcohol 4'-beta-D-glucosyltransferase (EC 2.4.1.111), encoded by unknown gene.
- H2O + Coniferin -> beta-D-Glucose + Coniferol in the cytosol_0. Coniferin beta D glucosidase (EC 3.2.1.126), encoded by unknown gene.

Genes: mrna15845.1-v1.0-hybrid, mrna12577.1-v1.0-hybrid, mrna15877.1-v1.0-hybrid, mrna05255.1-v1.0-hybrid, mrna34065.1-v1.0-hybrid, mrna20697.1-v1.0-hybrid, mrna17840.1-v1.0-hybrid, mrna20700.1-v1.0-hybrid, mrna20698.1-v1.0-hybrid, mrna24970.1-v1.0-hybrid, mrna24967.1-v1.0-hybrid, mrna26301.1-v1.0-hybrid, mrna01839.1-v1.0-hybrid, mrna20696.1-v1.0-hybrid, mrna26302.1-v1.0-hybrid, mrna09243.1-v1.0-hybrid, mrna01556.1-v1.0-hybrid, mrna14889.1-v1.0-hybrid, mrna27914.1-v1.0-hybrid, mrna02097.1-v1.0-hybrid, mrna02096.1-v1.0-hybrid, mrna02098.1-v1.0-hybrid, mrna02099.1-v1.0-hybrid